A KEGG organism pathway
Organism: Mycobacterium tuberculosis RGTB423 (Prokaryotes > Bacteria > Actinomycetota > Mycobacterium)
Genes are placed on KEGG's reference pathway by orthology. The organism may not use every step.
Only part of this genome's gene assignments is listed here.

## Reactions
- trans-Cinnamate => cis-3-(3-Carboxyethenyl)-3,5-cyclohexadiene-1,2-diol. trans-Cinnamate + Oxygen + NADH + H+ <=> cis-3-(3-Carboxyethenyl)-3,5-cyclohexadiene-1,2-diol + NAD+ (R06783, EC 1.14.12.19). Catalysed by 3-phenylpropionate/trans-cinnamate dioxygenase ferredoxin reductase component: MRGA423_11670.
- 2-Hydroxy-2,4-pentadienoate => 4-Hydroxy-2-oxopentanoate. 2-Hydroxy-2,4-pentadienoate + H2O <=> 4-Hydroxy-2-oxopentanoate (R02601, EC 4.2.1.80). Catalysed by 2-keto-4-pentenoate hydratase: MRGA423_22340.
- Acetaldehyde <=> Acetyl-CoA. Acetaldehyde + CoA + NAD+ <=> Acetyl-CoA + NADH + H+ (R00228, EC 1.2.1.10). Catalysed by acetaldehyde dehydrogenase: MRGA423_22335.
- 5-Carboxy-2-pentenoyl-CoA => (3S)-3-Hydroxyadipyl-CoA. 5-Carboxy-2-pentenoyl-CoA + H2O <=> (3S)-3-Hydroxyadipyl-CoA (R06942, EC 4.2.1.17). Catalysed by enoyl-CoA hydratase: MRGA423_09230, MRGA423_15515.
- (3S)-3-Hydroxyadipyl-CoA => 3-Oxoadipyl-CoA. (3S)-3-Hydroxyadipyl-CoA + NAD+ <=> 3-Oxoadipyl-CoA + NADH + H+ (R06941, EC 1.1.1.157). Catalysed by 3-hydroxybutyryl-CoA dehydrogenase: MRGA423_10730.
- Phenylpropanoate => cis-3-(Carboxy-ethyl)-3,5-cyclo-hexadiene-1,2-diol. Phenylpropanoate + Oxygen + NADH + H+ <=> cis-3-(Carboxy-ethyl)-3,5-cyclo-hexadiene-1,2-diol + NAD+ (R06782, EC 1.14.12.19). Catalysed by 3-phenylpropionate/trans-cinnamate dioxygenase ferredoxin reductase component: MRGA423_11670.
- Phenylpyruvate <=> L-Phenylalanine. L-Phenylalanine + 2-Oxoglutarate <=> Phenylpyruvate + L-Glutamate (R00694, EC 2.6.1.9). Catalysed by histidinol-phosphate aminotransferase: MRGA423_09980, MRGA423_13885, MRGA423_23770.
- 2-Phenylacetamide => Phenylacetic acid. 2-Phenylacetamide + H2O <=> Phenylacetic acid + Ammonia (R02540, EC 3.5.1.4). Catalysed by amidase: MRGA423_07885, MRGA423_17890, MRGA423_21265.

Name of this pathway: Phenylalanine metabolism - Mycobacterium tuberculosis RGTB423
KEGG pathway mti00360
Class: Metabolism > Amino acid metabolism
